Exchange and demand reactions in Desulforapulum autotrophicum HRM2
Subsystem of KBase model GCF_000020365.1, a genome-scale metabolic model of Desulforapulum autotrophicum HRM2. It holds 113 reactions.

Boundary reactions, extracellular space, leaves the system: Gly-Gln; ARSENOBETAINE; BET; Gly-Cys; L-Aspartate; D-Mannitol; Sulfoacetate; Deoxyguanosine; hexanesulfonate; Acetoacetate; Gly-Met; Taurine; Thymidine; Spermidine; L-Cysteate; Inosine; gly-asp-L; Vitamin B12; N-Acetyl-D-glucosamine; CELB; Butyro-betaine; Fumarate; Deoxycytidine; Gly-Phe; Butyrate; Ornithine; Thyminose; Glycerol-3-phosphate; Isethionate; Thiamin; Sorbitol; Hg2+; Sucrose; Maltose; MOPS; Ala-His; Adenosine; Uracil; Ursin; Uridine; Cys-Gly; L-Glutamine; Ala-Gln; L-Valine; Cd2+; Cbl; L-alanylglycine; Ala-Leu; BIOT; L-Glutamate; GLUM; L-Histidine; Pb; CO2; Succinate; Vitamin B12r; Gly-Tyr; ala-L-asp-L; Gly-Leu; methanesulfonate; ala-L-glu-L; L-Lysine; Nitrate; gly-glu-L; Cytidine; Deoxyadenosine; met-L-ala-L; Deoxyinosine; L-Leucine; 4-Hydroxy-benzylalcohol; D-Ribose; gly-pro-L; PPi; Putrescine; TRHL; L-Proline; Deoxyuridine; ethanesulfonate; Salicin; L-Isoleucine; Dulcose; D-Mannose; L-Lactate; XAN; butanesulfonate; Choline; Formate; ala-L-Thr-L; crotonobetaine; Fe(III)dicitrate; gly-asn-L; Citrate; D-Fructose.

Boundary reactions, extracellular space, both ways: Fe2+; Ca2+; O2; H+; Sulfate; Cl-; Mn2+; fe3; K+; Co2+; Phosphate; Cu2+; Zn2+; Mg; D-Glucose; NH3; Na+; H2O.

Boundary reactions, cytosol, leaves the system: Biomass; glycogen(n-1).